Shewanella_putrefaciens_CN-32_SEED_model (yw595/SEED): Heme and Siroheme Biosynthesis
Organism: Shewanella putrefaciens
13 reactions and 13 genes.

reaction | equation | compartment | EC | gene rule | PMID
rxn02056: S-Adenosyl-L-methionine:uroporphyrin-III C-methyltransferase | 2 H+ + Siroheme ⇌ Sirohydrochlorin + Fe2+ | cytosol | 4.99.1.4 | peg.2282 | -
rxn02774: S-Adenosyl-L-methionine:uroporphyrin-III C-methyltransferase | NAD + Precorrin 2 ⇌ NADH + H+ + Sirohydrochlorin | cytosol | 1.3.1.76 | (peg.2282) or (peg.2803) | -
rxn00224: Protoporphyrin ferro-lyase | Protoporphyrin + Fe2+ ⇌ Heme + 2 H+ | cytosol | 4.99.1.1 | (peg.2104) or (peg.2473) | -
rxn06591: L-glutamate-semialdehyde: NADP+ | NADPH + H+ + L-Glutamyl-tRNA-Glu ⇌ NADP + L-Glutamate1-semialdehyde + tRNA-Glu | cytosol | 1.2.1.70 | peg.723 | -
rxn01629: (S)-4-Amino-5-oxopentanoate 4,5-aminomutase | 5-Aminolevulinate ⇌ L-Glutamate1-semialdehyde | cytosol | 5.4.3.8 | peg.1009 | -
rxn00029: 5-Aminolevulinate hydro-lyase(adding 5-aminolevulinate and | 2 5-Aminolevulinate → 2 H2O + H+ + Porphobilinogen | cytosol | 4.2.1.24 | (peg.1602) or (peg.442) | -
rxn00060: Porphobilinogen ammonia-lyase (polymerizing) | H2O + 4 Porphobilinogen → 4 NH3 + Hydroxymethylbilane | cytosol | 4.3.1.8 | peg.3313 | -
rxn02264: Hydroxymethylbilane hydro-lyase(cyclizing) | Hydroxymethylbilane ⇌ H2O + UroporphyrinogenIII | cytosol | 4.2.1.75 | peg.3314 | -
rxn02288: Uroporphyrinogen-III carboxy-lyase | 4 H+ + UroporphyrinogenIII ⇌ 4 CO2 + CoproporphyrinogenIII | cytosol | 4.1.1.37 | peg.3140 | -
rxn02303: Coproporphyrinogen:oxygen oxidoreductase(decarboxylating) | O2 + 2 H+ + CoproporphyrinogenIII ⇌ 2 H2O + 2 CO2 + ProtoporphyrinogenIX | cytosol | 1.3.3.3 | peg.30 | -
rxn04704: coproporphyrinogen-III:S-adenosyl-L-methionine | 2 S-Adenosyl-L-methionine + CoproporphyrinogenIII ⇌ 2 CO2 + 2 L-Methionine + ProtoporphyrinogenIX + 2 5'-Deoxyadenosine | cytosol | 1.3.99.22 | peg.3617 | -
rxn02287: S-Adenosyl-L-methionine:uroporphyrin-III C-methyltransferase | 2 S-Adenosyl-L-methionine + UroporphyrinogenIII ⇌ 2 S-Adenosyl-homocysteine + 2 H+ + Precorrin 2 | cytosol | 2.1.1.107 | peg.2803 | -
rxn03384: Uroporphyrinogen I carboxy-lyase | 4 H+ + UroporphyrinogenI ⇌ 4 CO2 + CoproporphyrinogenI | cytosol | 4.1.1.37 | peg.3140 | -

Genes: peg.2282, peg.3140, peg.3313, peg.723, peg.2104, peg.2473, peg.1602, peg.442, peg.3314, peg.30, peg.2803, peg.3617, peg.1009